One subsystem of SRR9219907.asm1 (Gibbons-Lab/2021_microbiome_course_data), a genome-scale metabolic model of an organism or community that the file does not name: 5 reactions and 5 genes.
The model file names no subsystems; reactions are grouped by the subsystem or pathway that their identifiers have in BiGG, VMH, KEGG or MetaCyc, so a group may be only a fragment of its pathway.

- Guanosine 3 phosphate + H2O <=> Guanosine + Phosphate in the cytosol. 3  nucleotidase  guanosine 3  phosphate (EC 3.1.3.6), encoded by k141_1079_85. Rhea 27862, 27863; KEGG R02148; MetaNetX MNXR94936.
- ATP + Deoxycytidine => ADP + DCMP + H+ in the cytosol. Deoxycytidine kinase (EC 2.7.1.145, 2.7.1.213, 2.7.1.74), encoded by k141_1035_58. Rhea 46040, 46041; KEGG R01666; MetaNetX MNXR95433.
- ATP + N2-Formyl-N1-(5-phospho-D-ribosyl)glycinamide + L-Glutamine + H2O => ADP + 2-(Formamido)-N1-(5-phospho-D-ribosyl)acetamidine + L-Glutamate + 2 H+ + Phosphate in the cytosol. Phosphoribosylformylglycinamidine synthase (EC 6.3.5.3), encoded by k141_527_78. Rhea 17129, 17130; MetaNetX MNXR138721.
- ATP + 2-(Formamido)-N1-(5-phospho-D-ribosyl)acetamidine => ADP + 5-amino-1-(5-phospho-D-ribosyl)imidazole + H+ + Phosphate in the cytosol. Phosphoribosylaminoimidazole synthetase (EC 6.3.3.1), encoded by k141_527_18. Rhea 23032, 23033; MetaNetX MNXR138720.
- 2 H2O + O2 + Urate => Allantoin + CO2 + Hydrogen peroxide in the cytosol. Uricase (EC 1.7.3.3), encoded by k141_621_5. Rhea 30651, 30652; MetaNetX MNXR105159.

Genes: k141_1079_85, k141_1035_58, k141_527_18, k141_527_78, k141_621_5

Subsystem: Nucleotides and nucleic acids